Exchange and demand reactions in an organism or community that the file does not name
Subsystem of E. coli iJR904 (bioasp/meneco-pp), a genome-scale metabolic model of an organism or community that the file does not name. It holds 96 reactions.

Boundary reactions, cytosol, leaves the system: P-Cresol; Aminoacetaldehyde.
Boundary reactions, extraorganism, both ways: (R)-Propane-1,2-diol; (S)-Propane-1,2-diol; 1,4-alpha-D-glucan; 2',3'-Cyclic AMP; 2',3'-Cyclic UMP; 2,3-diaminopropionate; Meso-2,6-Diaminoheptanedioate; 3,4-Dihydroxyphenylacetaldehyde; 5-Dehydro-D-gluconate; 5-Methylthio-D-ribose; L-alanine-D-glutamate-meso-2,6-diaminoheptanedioate-D-alanine; N-Acetyl-D-galactosamine 1-phosphate; N-Acetyl-D-glucosamine 1-phosphate; N-Acetylmuramate; all-D; N-Acetyl-D-glucosamine(anhydrous)N-Acetylmuramic acid; arbtn-fe3; ascb-L; asn-L; asp-L; Chloramphenicol; Core oligosaccharide lipid A diphosphate; Coprogen; cpgn-un; crn-D; Cu+; Hydrogen cyanide; DAMP C10H12N5O6P; DCMP C9H12N3O7P; DGMP C10H12N5O7P; Doxorubicin; (enterobacterial common antigen)x4 core oligosaccharide lipid A; Phosphoethanolamine KDO(2)-lipid (A); D-Fructose 6-phosphate; fe3hox-un; fecrm-un; Fe-enterobactin; Generic ferrioxamine-Fe-III; feoxam-un; Fructoselysine; fuc-L; D-Glucose 1-phosphate; Sn-Glycero-3-phosphocholine; Glycerophosphoserine; gal-bD; Alpha-D-Galactose 1-phosphate; galct-D; galctn-D; D-Glucosamine 6-phosphate; glc-D; D-Glucuronate 1-phosphate; glu-L; (R)-Glycerate; GMP C10H12N5O8P; Hepta-acylated core oligosaccharide lipid A (E. coli); Hepta-acylated KDO(2)-lipid (A); his-L; hom-L; idon-L; ile-L; KDO(2)-lipid IV(A); lac-D; leu-L; Cold adapted KDO(2)-lipid (A); Lipoate; lys-L; lyx-L; mal-L; Maltopentaose; 2(alpha-D-Mannosyl)-D-glycerate; met-D; metsox-R-L; metsox-S-L; Minocycline; Myo-Inositol hexakisphosphate; Novobiocin; Phenylacetaldehyde; (R)-Pantothenate; pro-L; pser-L; ser-D; tartr-D; Thiocyanate; thr-L; L-Threonine O-3-phosphate; trp-L; Tetradecenoate (n-C14:1); Tungstate; tyr-L; Phosphotyrosine; UDPgalactose; UDP-D-glucuronate; UMP C9H11N2O9P; xylu-L.